KBase model GCF_000521565.1: Alanine, aspartate and glutamate metabolism
Organism: Buchnera aphidicola str. G002 (Myzus persicae)
9 reactions and 3 genes.
The model file names no subsystems; reactions are grouped by the subsystem or pathway that their identifiers have in BiGG, VMH, KEGG or MetaCyc, so a group may be only a fragment of its pathway.

reaction | equation | compartment | EC | gene rule | PMID
L-Glutamate:NADP+ oxidoreductase (deaminating) | NADPH + NH3 + 2-Oxoglutarate + H+ → H2O + NADP + L-Glutamate | cytosol | 1.4.1.3, 1.4.1.4 | - | -
L-glutamine:D-fructose-6-phosphate isomerase (deaminating) | L-Glutamine + D-fructose-6-phosphate ⇌ L-Glutamate + D-Glucosamine phosphate | cytosol | 2.6.1.16 | BUMPG002_RS00135 | -
(S)-1-pyrroline-5-carboxylate:NAD+ oxidoreductase | NADH + L-Glutamate + H+ → 2 H2O + NAD + 1-Pyrroline-5-carboxylate | cytosol | 1.5.1.12 | - | -
L-Glutamate:ammonia ligase (ADP-forming) | ATP + NH3 + L-Glutamate → ADP + Phosphate + L-Glutamine + H+ | cytosol | 6.3.1.2 | - | -
L-Alanine:NAD+ oxidoreductase (deaminating) | NADH + NH3 + Pyruvate + H+ → H2O + NAD + L-Alanine | cytosol | 1.4.1.1 | - | -
L-aspartate 4-carboxy-lyase (L-alanine-forming) | CO2 + L-Alanine → L-Aspartate + H+ | cytosol | 4.1.1.12 | - | -
L-Citrulline:L-aspartate ligase (AMP-forming) | ATP + L-Aspartate + Citrulline ⇌ PPi + AMP + 2 H+ + L-Argininosuccinate | cytosol | 6.3.4.5 | BUMPG002_RS00255 | -
2-(Nomega-L-arginino)succinate arginine-lyase (fumarate-forming) | L-Argininosuccinate ⇌ L-Arginine + Fumarate | cytosol | 4.3.2.1 | BUMPG002_RS00260 | -
L-Aspartate:ammonia ligase (AMP-forming) | ATP + NH3 + L-Aspartate → PPi + AMP + 2 H+ + L-Asparagine | cytosol | 6.3.1.1, 6.3.5.4 | - | -

Genes: BUMPG002_RS00260, BUMPG002_RS00135, BUMPG002_RS00255